One subsystem of bin16.mdl (vicru93/Community-scale-metabolic-modelling-in-AD), a genome-scale metabolic model of an organism or community that the file does not name: 17 reactions and 16 genes.
The model file names no subsystems; reactions are grouped by the subsystem or pathway that their identifiers have in BiGG, VMH, KEGG or MetaCyc, so a group may be only a fragment of its pathway.

1. Propanoyl-CoA:carbon-dioxide ligase (ADP-forming), EC 6.4.1.3
   ATP + Propionyl-CoA + H2CO3 → ADP + Phosphate + H+ + D-methylmalonyl-CoA  (cytosol)
   Genes: bin16_IDBA_re-assembly_contigs.fa_assembly.RAST.CDS.1985
   Rhea 23723; KEGG R01859; MetaNetX MNXR103100

2. Methylmalonyl-CoA epimerase, EC 5.1.99.1
   L-methylmalonyl-CoA ⇌ D-methylmalonyl-CoA  (cytosol)
   Genes: bin16_IDBA_re-assembly_contigs.fa_assembly.RAST.CDS.1219_mRNA and bin16_IDBA_re-assembly_contigs.fa_assembly.RAST.CDS.1219
   KEGG R02765; MetaNetX MNXR101657

3. 2-methylpropanoyl-CoA:enzyme N6-(dihydrolipoyl)lysine S-(2-methylpropanoyl)transferase, EC 2.3.1.168
   Dihydrolipoamide + Isobutyryl-CoA ⇌ CoA + S-(2-Methylpropionyl)-dihydrolipoamide  (cytosol)
   Genes: bin16_IDBA_re-assembly_contigs.fa_assembly.RAST.CDS.861_mRNA and bin16_IDBA_re-assembly_contigs.fa_assembly.RAST.CDS.861
   Rhea 18868; KEGG R02662; MetaNetX MNXR107649, MNXR97451

4. rxn07431, EC 1.2.4.4
   Lipoamide + 2-Methyl-1-hydroxypropyl-TPP ⇌ TPP + S-(2-Methylpropionyl)-dihydrolipoamide  (cytosol)
   Genes: bin16_IDBA_re-assembly_contigs.fa_assembly.RAST.CDS.1591
   KEGG R07600; MetaNetX MNXR142260, MNXR111208

5. rxn07434, EC 1.2.4.4
   TPP + H+ + 3MOP → CO2 + 2-Methyl-1-hydroxybutyl-TPP  (cytosol)
   Genes: bin16_IDBA_re-assembly_contigs.fa_assembly.RAST.CDS.1591
   KEGG R07603; MetaNetX MNXR142263, MNXR101697

6. rxn07435, EC 1.2.4.4
   Lipoamide + 2-Methyl-1-hydroxybutyl-TPP ⇌ TPP + S-(2-Methylbutanoyl)-dihydrolipoamide-E  (cytosol)
   Genes: bin16_IDBA_re-assembly_contigs.fa_assembly.RAST.CDS.1591
   KEGG R07604; MetaNetX MNXR111210, MNXR142264

7. rxn07433, EC 1.2.4.4
   Lipoamide + 3-Methyl-1-hydroxybutyl-TPP ⇌ TPP + S-(3-Methylbutanoyl)-dihydrolipoamide-E  (cytosol)
   Genes: bin16_IDBA_re-assembly_contigs.fa_assembly.RAST.CDS.1591
   KEGG R07602; MetaNetX MNXR142262, MNXR111209

8. rxn07430, EC 1.2.4.4
   TPP + H+ + 3-Methyl-2-oxobutanoate → CO2 + 2-Methyl-1-hydroxypropyl-TPP  (cytosol)
   Genes: bin16_IDBA_re-assembly_contigs.fa_assembly.RAST.CDS.1591
   KEGG R07599; MetaNetX MNXR101693, MNXR142259

9. rxn07432, EC 1.2.4.4
   TPP + H+ + 4MOP → CO2 + 3-Methyl-1-hydroxybutyl-TPP  (cytosol)
   Genes: bin16_IDBA_re-assembly_contigs.fa_assembly.RAST.CDS.1591
   KEGG R07601; MetaNetX MNXR142261, MNXR101698

10. 3-methylbutanoyl-CoA:enzyme N6-(dihydrolipoyl)lysine S-(3-methylbutanoyl)transferase, EC 2.3.1.168
   Dihydrolipoamide + Isovaleryl-CoA ⇌ CoA + S-(3-Methylbutanoyl)-dihydrolipoamide-E  (cytosol)
   Genes: bin16_IDBA_re-assembly_contigs.fa_assembly.RAST.CDS.861_mRNA and bin16_IDBA_re-assembly_contigs.fa_assembly.RAST.CDS.861
   KEGG R04097; MetaNetX MNXR108654, MNXR142209

11. (S)-2-methylbutanoyl-CoA:enzyme N6-(dihydrolipoyl)lysine S-(2-methylbutanoyl)transferase, EC 2.3.1.168
   Dihydrolipoamide + 2-Methylbutyryl-CoA ⇌ CoA + S-(2-Methylbutanoyl)-dihydrolipoamide-E  (cytosol)
   Genes: bin16_IDBA_re-assembly_contigs.fa_assembly.RAST.CDS.861_mRNA and bin16_IDBA_re-assembly_contigs.fa_assembly.RAST.CDS.861
   KEGG R03174; MetaNetX MNXR108002, MNXR135216

12. (S)-3-Hydroxy-3-methylglutaryl-CoA hydro-lyase (trans-3-methylglutaconyl-CoA-forming), EC 4.2.1.18
   HMG-CoA ⇌ H2O + 3-Methylglutaconyl-CoA  (cytosol)
   Genes: bin16_IDBA_re-assembly_contigs.fa_assembly.RAST.CDS.1242 and bin16_IDBA_re-assembly_contigs.fa_assembly.RAST.CDS.1242_mRNA
   Rhea 21539; KEGG R02085; MetaNetX MNXR107307

13. L-Isoleucine:2-oxoglutarate aminotransferase, EC 2.6.1.42
   2-Oxoglutarate + L-Isoleucine ⇌ L-Glutamate + 3MOP  (cytosol)
   Genes: bin16_IDBA_re-assembly_contigs.fa_assembly.RAST.CDS.58 and bin16_IDBA_re-assembly_contigs.fa_assembly.RAST.CDS.58_mRNA
   Rhea 24804; KEGG R02199; MetaNetX MNXR96228

14. L-Valine:2-oxoglutarate aminotransferase, EC 2.6.1.6, 2.6.1.42
   2-Oxoglutarate + L-Valine ⇌ L-Glutamate + 3-Methyl-2-oxobutanoate  (cytosol)
   Genes: bin16_IDBA_re-assembly_contigs.fa_assembly.RAST.CDS.58 and bin16_IDBA_re-assembly_contigs.fa_assembly.RAST.CDS.58_mRNA
   Rhea 24816; KEGG R01214; MetaNetX MNXR96230

15. L-Leucine:2-oxoglutarate aminotransferase, EC 2.6.1.6, 2.6.1.42, 2.6.1.67
   2-Oxoglutarate + L-Leucine ⇌ L-Glutamate + 4MOP  (cytosol)
   Genes: bin16_IDBA_re-assembly_contigs.fa_assembly.RAST.CDS.58 and bin16_IDBA_re-assembly_contigs.fa_assembly.RAST.CDS.58_mRNA
   Rhea 18324; KEGG R01090; MetaNetX MNXR96229

16. (R)-Methylmalonyl-CoA CoA-carbonylmutase, EC 5.4.99.2
   Succinyl-CoA → L-methylmalonyl-CoA  (cytosol)
   Genes: bin16_IDBA_re-assembly_contigs.fa_assembly.RAST.CDS.339 and bin16_IDBA_re-assembly_contigs.fa_assembly.RAST.CDS.339_mRNA and bin16_IDBA_re-assembly_contigs.fa_assembly.RAST.CDS.338_mRNA and bin16_IDBA_re-assembly_contigs.fa_assembly.RAST.CDS.338
   Rhea 22891; KEGG R00833; MetaNetX MNXR101661

17. 3-Methylcrotonoyl-CoA:carbon-dioxide ligase (ADP-forming), EC 6.4.1.4
   ATP + H2CO3 + Dimethylacryloyl-CoA → ADP + Phosphate + H+ + 3-Methylglutaconyl-CoA  (cytosol)
   Genes: bin16_IDBA_re-assembly_contigs.fa_assembly.RAST.CDS.1336_mRNA and bin16_IDBA_re-assembly_contigs.fa_assembly.RAST.CDS.1336
   Rhea 13590, 13592; KEGG R04138; MetaNetX MNXR101411

Genes: bin16_IDBA_re-assembly_contigs.fa_assembly.RAST.CDS.1591, bin16_IDBA_re-assembly_contigs.fa_assembly.RAST.CDS.1985, bin16_IDBA_re-assembly_contigs.fa_assembly.RAST.CDS.861_mRNA, bin16_IDBA_re-assembly_contigs.fa_assembly.RAST.CDS.861, bin16_IDBA_re-assembly_contigs.fa_assembly.RAST.CDS.1242, bin16_IDBA_re-assembly_contigs.fa_assembly.RAST.CDS.1242_mRNA, bin16_IDBA_re-assembly_contigs.fa_assembly.RAST.CDS.58, bin16_IDBA_re-assembly_contigs.fa_assembly.RAST.CDS.58_mRNA, bin16_IDBA_re-assembly_contigs.fa_assembly.RAST.CDS.1219_mRNA, bin16_IDBA_re-assembly_contigs.fa_assembly.RAST.CDS.1219, bin16_IDBA_re-assembly_contigs.fa_assembly.RAST.CDS.339, bin16_IDBA_re-assembly_contigs.fa_assembly.RAST.CDS.339_mRNA, bin16_IDBA_re-assembly_contigs.fa_assembly.RAST.CDS.338_mRNA, bin16_IDBA_re-assembly_contigs.fa_assembly.RAST.CDS.338, bin16_IDBA_re-assembly_contigs.fa_assembly.RAST.CDS.1336_mRNA, bin16_IDBA_re-assembly_contigs.fa_assembly.RAST.CDS.1336

Subsystem: Valine, leucine and isoleucine degradation